Pathway: Metabolic pathways - Nitrosomonas sp. Is79A3 (part 2 of 6)
KEGG pathway nii01100
Organism: Nitrosomonas sp. Is79A3 (Prokaryotes > Bacteria > Betaproteobacteria > Nitrosomonas)
Projected from a reference pathway through KEGG orthologs, so not all of it need apply to this organism.
Only part of this genome's gene assignments is listed here.

[Lysine biosynthesis, succinyl-DAP pathway, aspartate => lysine (module M00016, complete in this genome)]
Step 9: meso-2,6-Diaminoheptanedioate <=> L-Lysine. meso-2,6-Diaminoheptanedioate <=> L-Lysine + CO2 (R00451, EC 4.1.1.20). Catalysed by diaminopimelate decarboxylase: Nit79A3_1557, Nit79A3_1745.

[Heme biosynthesis, plants and bacteria, glutamate => heme (module M00121, complete in this genome)]
Step 1: L-Glutamate <=> L-Glutamyl-tRNA(Glu). tRNA(Glu) + L-Glutamate + ATP <=> L-Glutamyl-tRNA(Glu) + Diphosphate + AMP (R05578, EC 6.1.1.17). Catalysed by glutamyl-tRNA synthetase: Nit79A3_1743.
Step 2: L-Glutamyl-tRNA(Glu) <=> (S)-4-Amino-5-oxopentanoate. L-Glutamyl-tRNA(Glu) + NADPH + H+ <=> (S)-4-Amino-5-oxopentanoate + tRNA(Glu) + NADP+ (R04109, EC 1.2.1.70). Catalysed by glutamyl-tRNA reductase: Nit79A3_1945.
Step 3: (S)-4-Amino-5-oxopentanoate <=> 5-Aminolevulinate. 5-Aminolevulinate <=> (S)-4-Amino-5-oxopentanoate (R02272, EC 5.4.3.8). Catalysed by glutamate-1-semialdehyde 2,1-aminomutase: Nit79A3_1704.
Step 4: 5-Aminolevulinate <=> Porphobilinogen. 2 5-Aminolevulinate <=> Porphobilinogen + 2 H2O (R00036, EC 4.2.1.24). Catalysed by porphobilinogen synthase: Nit79A3_2790.
Step 5: Porphobilinogen <=> Hydroxymethylbilane. 4 Porphobilinogen + H2O <=> Hydroxymethylbilane + 4 Ammonia (R00084, EC 2.5.1.61). Catalysed by hydroxymethylbilane synthase: Nit79A3_0127.
Step 6: Hydroxymethylbilane <=> Uroporphyrinogen III. Hydroxymethylbilane <=> Uroporphyrinogen III + H2O (R03165, EC 4.2.1.75). Catalysed by uroporphyrinogen-III synthase: Nit79A3_0128.
Step 7: Uroporphyrinogen III <=> Coproporphyrinogen III. Uroporphyrinogen III <=> Coproporphyrinogen III + 4 CO2 (R03197, EC 4.1.1.37). Catalysed by uroporphyrinogen decarboxylase: Nit79A3_1143.
Step 8: Coproporphyrinogen III <=> Protoporphyrinogen IX. Coproporphyrinogen III + Oxygen <=> Protoporphyrinogen IX + 2 CO2 + 2 H2O (R03220, EC 1.3.3.3). Catalysed by coproporphyrinogen III oxidase: Nit79A3_2056. Alternatively: Coproporphyrinogen III + 2 S-Adenosyl-L-methionine <=> Protoporphyrinogen IX + 2 CO2 + 2 L-Methionine + 2 5'-Deoxyadenosine (R06895, EC 1.3.98.3). Catalysed by oxygen-independent coproporphyrinogen III oxidase: Nit79A3_3467.
Step 9: Protoporphyrinogen IX <=> Protoporphyrin. Reaction R03222 or R09489 or R12605.
Step 10: Protoporphyrin <=> Heme. Protoporphyrin + Fe2+ <=> Heme + 2 H+ (R00310, EC 4.98.1.1). Catalysed by protoporphyrin/coproporphyrin ferrochelatase: Nit79A3_2582.

[Pimeloyl-ACP biosynthesis, BioC-BioH pathway, malonyl-ACP => pimeloyl-ACP (module M00572, complete in this genome)]
Step 1: Malonyl-[acyl-carrier protein] <=> Malonyl-[acp] methyl ester. S-Adenosyl-L-methionine + Malonyl-[acyl-carrier protein] <=> S-Adenosyl-L-homocysteine + Malonyl-[acp] methyl ester (R09543, EC 2.1.1.197). Catalysed by malonyl-CoA O-methyltransferase: Nit79A3_2778.
Step 2: Malonyl-[acp] methyl ester <=> 3-Ketoglutaryl-[acp] methyl ester. Malonyl-[acp] methyl ester + Malonyl-[acyl-carrier protein] <=> 3-Ketoglutaryl-[acp] methyl ester + CO2 + Acyl-carrier protein (R10115, EC 2.3.1.179). Catalysed by 3-oxoacyl-[acyl-carrier-protein] synthase II: Nit79A3_3144.
Step 3: 3-Ketoglutaryl-[acp] methyl ester <=> 3-Hydroxyglutaryl-[acp] methyl ester. 3-Ketoglutaryl-[acp] methyl ester + NADPH + H+ <=> 3-Hydroxyglutaryl-[acp] methyl ester + NADP+ (R10116, EC 1.1.1.100). Catalysed by 3-oxoacyl-[acyl-carrier protein] reductase: Nit79A3_1659, Nit79A3_3142.
Step 4: 3-Hydroxyglutaryl-[acp] methyl ester <=> Enoylglutaryl-[acp] methyl ester. 3-Hydroxyglutaryl-[acp] methyl ester <=> Enoylglutaryl-[acp] methyl ester + H2O (R10117, EC 4.2.1.59). Catalysed by 3-hydroxyacyl-[acyl-carrier-protein] dehydratase: Nit79A3_3479.
Step 5: Enoylglutaryl-[acp] methyl ester <=> Glutaryl-[acp] methyl ester. Enoylglutaryl-[acp] methyl ester + NADPH + H+ <=> Glutaryl-[acp] methyl ester + NADP+ (R10118, EC 1.3.1.10). Catalysed by enoyl-[acyl-carrier protein] reductase I: Nit79A3_0651.
Step 6: Glutaryl-[acp] methyl ester <=> 3-Ketopimeloyl-[acp] methyl ester. Glutaryl-[acp] methyl ester + Malonyl-[acyl-carrier protein] <=> 3-Ketopimeloyl-[acp] methyl ester + CO2 + Acyl-carrier protein (R10119, EC 2.3.1.179). Catalysed by 3-oxoacyl-[acyl-carrier-protein] synthase II: Nit79A3_3144.
Step 7: 3-Ketopimeloyl-[acp] methyl ester <=> 3-Hydroxypimeloyl-[acp] methyl ester. 3-Ketopimeloyl-[acp] methyl ester + NADPH + H+ <=> 3-Hydroxypimeloyl-[acp] methyl ester + NADP+ (R10120, EC 1.1.1.100). Catalysed by 3-oxoacyl-[acyl-carrier protein] reductase: Nit79A3_1659, Nit79A3_3142.
Step 8: 3-Hydroxypimeloyl-[acp] methyl ester <=> Enoylpimeloyl-[acp] methyl ester. 3-Hydroxypimeloyl-[acp] methyl ester <=> Enoylpimeloyl-[acp] methyl ester + H2O (R10121, EC 4.2.1.59). Catalysed by 3-hydroxyacyl-[acyl-carrier-protein] dehydratase: Nit79A3_3479.
Step 9: Enoylpimeloyl-[acp] methyl ester <=> Pimeloyl-[acyl-carrier protein] methyl ester. Enoylpimeloyl-[acp] methyl ester + NADPH + H+ <=> Pimeloyl-[acyl-carrier protein] methyl ester + NADP+ (R10122, EC 1.3.1.10). Catalysed by enoyl-[acyl-carrier protein] reductase I: Nit79A3_0651.
Step 10: Pimeloyl-[acyl-carrier protein] methyl ester <=> Pimeloyl-[acyl-carrier protein]. Pimeloyl-[acyl-carrier protein] methyl ester + H2O <=> Pimeloyl-[acyl-carrier protein] + Methanol (R09725, EC 3.1.1.85). Catalysed by pimeloyl-[acyl-carrier protein] methyl ester esterase: Nit79A3_2779.

[Formaldehyde assimilation, serine pathway (module M00346, complete in this genome)]
Step 1: Glycine <=> L-Serine. 5,10-Methylenetetrahydrofolate + Glycine + H2O <=> Tetrahydrofolate + L-Serine (R00945, EC 2.1.2.1). Catalysed by glycine hydroxymethyltransferase: Nit79A3_0161.
Step 2: L-Serine <=> Hydroxypyruvate. L-Serine + Glyoxylate <=> Hydroxypyruvate + Glycine (R00588, EC 2.6.1.45). Catalysed by alanine-glyoxylate transaminase / serine-glyoxylate transaminase / serine-pyruvate transaminase: Nit79A3_0673.
Step 3: Hydroxypyruvate <=> D-Glycerate. D-Glycerate + NAD+ <=> Hydroxypyruvate + NADH + H+ (R01388, EC 1.1.1.29). Catalysed by glycerate dehydrogenase: Nit79A3_3091.
Step 4: D-Glycerate <=> 2-Phospho-D-glycerate. D-Glycerate + ATP <=> 2-Phospho-D-glycerate + ADP (R08572, EC 2.7.1.165). Catalysed by glycerate 2-kinase: Nit79A3_3175.
Step 5: 2-Phospho-D-glycerate <=> Phosphoenolpyruvate. Reaction R00658 (Nit79A3_2094), as in step 9 of module M00001.
Step 6: Phosphoenolpyruvate <=> Oxaloacetate. Orthophosphate + Oxaloacetate <=> H2O + Phosphoenolpyruvate + CO2 (R00345, EC 4.1.1.31). Catalysed by phosphoenolpyruvate carboxylase: Nit79A3_0126.
Step 7: Oxaloacetate <=> (S)-Malate. (S)-Malate + NAD+ <=> Oxaloacetate + NADH + H+ (R00342, EC 1.1.1.37). Catalysed by malate dehydrogenase: Nit79A3_1154.
Step 8: (S)-Malate <=> L-Malyl-CoA. ATP + (S)-Malate + CoA <=> ADP + Orthophosphate + L-Malyl-CoA (R01256, EC 6.2.1.9). Catalysed by malate-CoA ligase subunit alpha: Nit79A3_0105; malate-CoA ligase subunit beta: Nit79A3_0104.
Step 9: L-Malyl-CoA <=> Glyoxylate. L-Malyl-CoA <=> Acetyl-CoA + Glyoxylate (R00473, EC 4.1.3.24). Catalysed by malyl-CoA/(S)-citramalyl-CoA lyase: Nit79A3_0103.
Step 10: Glyoxylate <=> Glycine. Reaction R00588 (Nit79A3_0673), as in step 2 of module M00346.

[Deoxyribonucleotide biosynthesis, ADP/GDP/CDP/UDP => dATP/dGTP/dCTP/dUTP (module M00053, complete in this genome)]
Step 1: ADP <=> dADP. dADP + Thioredoxin disulfide + H2O <=> Thioredoxin + ADP (R02017, EC 1.17.4.1). Catalysed by ribonucleoside-diphosphate reductase alpha chain: Nit79A3_2121, Nit79A3_2959; ribonucleoside-diphosphate reductase beta chain: Nit79A3_2120.
Step 2: dADP <=> dATP. ATP + dADP <=> ADP + dATP (R01137, EC 2.7.4.6). Catalysed by nucleoside-diphosphate kinase: Nit79A3_2169.
Step 3: New starting compound: GDP <=> dGDP. dGDP + Thioredoxin disulfide + H2O <=> GDP + Thioredoxin (R02019, EC 1.17.4.1). Catalysed by ribonucleoside-diphosphate reductase alpha chain: Nit79A3_2121, Nit79A3_2959; ribonucleoside-diphosphate reductase beta chain: Nit79A3_2120.
Step 4: dGDP <=> dGTP. ATP + dGDP <=> ADP + dGTP (R01857, EC 2.7.4.6). Catalysed by nucleoside-diphosphate kinase: Nit79A3_2169.
Step 5: New starting compound: CDP <=> dCDP. dCDP + Thioredoxin disulfide + H2O <=> Thioredoxin + CDP (R02024, EC 1.17.4.1). Catalysed by ribonucleoside-diphosphate reductase alpha chain: Nit79A3_2121, Nit79A3_2959; ribonucleoside-diphosphate reductase beta chain: Nit79A3_2120.
Step 6: dCDP <=> dCTP. ATP + dCDP <=> ADP + dCTP (R02326, EC 2.7.4.6). Catalysed by nucleoside-diphosphate kinase: Nit79A3_2169.
Step 7: New starting compound: UDP <=> dUDP. dUDP + Thioredoxin disulfide + H2O <=> Thioredoxin + UDP (R02018, EC 1.17.4.1). Catalysed by ribonucleoside-diphosphate reductase alpha chain: Nit79A3_2121, Nit79A3_2959; ribonucleoside-diphosphate reductase beta chain: Nit79A3_2120.
Step 8: dUDP <=> dUTP. ATP + dUDP <=> ADP + dUTP (R02331, EC 2.7.4.6). Catalysed by nucleoside-diphosphate kinase: Nit79A3_2169.

[Ubiquinone biosynthesis, prokaryotes, chorismate (+ polyprenyl-PP) => ubiquinol (module M00117, complete in this genome)]
Step 1: Chorismate <=> 4-Hydroxybenzoate. 4-Hydroxybenzoate + Pyruvate <=> Chorismate (R01302, EC 4.1.3.40). Catalysed by chorismate lyase: Nit79A3_2084.
Step 2: 4-Hydroxybenzoate + all-trans-Polyprenyl diphosphate <=> 4-Hydroxy-3-polyprenylbenzoate. all-trans-Polyprenyl diphosphate + 4-Hydroxybenzoate <=> 4-Hydroxy-3-polyprenylbenzoate + Diphosphate (R05000, EC 2.5.1.39). Catalysed by 4-hydroxybenzoate polyprenyltransferase: Nit79A3_2083.
Step 3: 4-Hydroxy-3-polyprenylbenzoate <=> 2-Polyprenylphenol. 2-Polyprenylphenol + CO2 <=> 4-Hydroxy-3-polyprenylbenzoate (R04985, EC 4.1.1.98). Catalysed by 4-hydroxy-3-polyprenylbenzoate decarboxylase: Nit79A3_2082; flavin prenyltransferase: Nit79A3_0903.
Step 4: 2-Polyprenylphenol <=> 2-Polyprenyl-6-hydroxyphenol. 2-Polyprenylphenol + NADPH + H+ + Oxygen <=> 2-Polyprenyl-6-hydroxyphenol + NADP+ + H2O (R08768, EC 1.14.13.240). Catalysed by 2-polyprenylphenol 6-hydroxylase: Nit79A3_0210.
Step 5: 2-Polyprenyl-6-hydroxyphenol <=> 2-Polyprenyl-6-methoxyphenol. 2-Polyprenyl-6-hydroxyphenol + S-Adenosyl-L-methionine <=> 2-Polyprenyl-6-methoxyphenol + S-Adenosyl-L-homocysteine (R08769, EC 2.1.1.222). Catalysed by 2-polyprenyl-6-hydroxyphenyl methylase / 3-demethylubiquinone-9 3-methyltransferase: Nit79A3_2631.
Step 6: 2-Polyprenyl-6-methoxyphenol <=> 2-Methoxy-6-all-trans-polyprenyl-1,4-benzoquinol. Reaction R12658.
Step 7: 2-Methoxy-6-all-trans-polyprenyl-1,4-benzoquinol <=> 5-Methoxy-2-methyl-3-(all-trans-polyprenyl)benzene-1,4-diol. S-Adenosyl-L-methionine + 2-Methoxy-6-all-trans-polyprenyl-1,4-benzoquinol <=> S-Adenosyl-L-homocysteine + 5-Methoxy-2-methyl-3-(all-trans-polyprenyl)benzene-1,4-diol (R09737, EC 2.1.1.201). Catalysed by demethylmenaquinone methyltransferase / 2-methoxy-6-polyprenyl-1,4-benzoquinol methylase: Nit79A3_2253.
Step 8: 5-Methoxy-2-methyl-3-(all-trans-polyprenyl)benzene-1,4-diol <=> 3-Demethylubiquinol. 5-Methoxy-2-methyl-3-(all-trans-polyprenyl)benzene-1,4-diol + Reduced acceptor + Oxygen <=> 3-Demethylubiquinol + Acceptor + H2O (R12067, EC 1.14.99.60). Catalysed by 3-demethoxyubiquinol 3-hydroxylase: Nit79A3_0567.
Step 9: 3-Demethylubiquinol <=> Ubiquinol. S-Adenosyl-L-methionine + 3-Demethylubiquinol <=> S-Adenosyl-L-homocysteine + Ubiquinol (R12657, EC 2.1.1.64). Catalysed by 2-polyprenyl-6-hydroxyphenyl methylase / 3-demethylubiquinone-9 3-methyltransferase: Nit79A3_2631.

[Siroheme biosynthesis, glutamyl-tRNA => siroheme (module M00846, complete in this genome)]
Step 1: L-Glutamyl-tRNA(Glu) <=> (S)-4-Amino-5-oxopentanoate. Reaction R04109 (Nit79A3_1945), as in step 2 of module M00121.
Step 2: (S)-4-Amino-5-oxopentanoate <=> 5-Aminolevulinate. Reaction R02272 (Nit79A3_1704), as in step 3 of module M00121.
Step 3: 5-Aminolevulinate <=> Porphobilinogen. Reaction R00036 (Nit79A3_2790), as in step 4 of module M00121.
Step 4: Porphobilinogen <=> Hydroxymethylbilane. Reaction R00084 (Nit79A3_0127), as in step 5 of module M00121.
Step 5: Hydroxymethylbilane <=> Uroporphyrinogen III. Reaction R03165 (Nit79A3_0128), as in step 6 of module M00121.
Step 6: Uroporphyrinogen III <=> Precorrin 2. 2 S-Adenosyl-L-methionine + Uroporphyrinogen III <=> 2 S-Adenosyl-L-homocysteine + Precorrin 2 (R03194, EC 2.1.1.107). Catalysed by uroporphyrin-III C-methyltransferase / precorrin-2 dehydrogenase / sirohydrochlorin ferrochelatase: Nit79A3_0613.
Step 7: Precorrin 2 <=> Sirohydrochlorin. Precorrin 2 + NAD+ <=> Sirohydrochlorin + NADH + H+ (R03947, EC 1.3.1.76). Catalysed by uroporphyrin-III C-methyltransferase / precorrin-2 dehydrogenase / sirohydrochlorin ferrochelatase: Nit79A3_0613.
Step 8: Sirohydrochlorin <=> Siroheme. Siroheme + 2 H+ <=> Fe2+ + Sirohydrochlorin (R02864, EC 4.99.1.4). Catalysed by uroporphyrin-III C-methyltransferase / precorrin-2 dehydrogenase / sirohydrochlorin ferrochelatase: Nit79A3_0613.

[PreQ1 biosynthesis, GTP => 7-Aminomethyl-7-deazaguanine (module M00988, complete in this genome)]
Step 1: GTP <=> Formamidopyrimidine nucleoside triphosphate. Reaction R00428 (Nit79A3_3210), as in step 1 of module M00126.
Step 2: Formamidopyrimidine nucleoside triphosphate <=> 2,5-Diaminopyrimidine nucleoside triphosphate. Reaction R05046 (Nit79A3_3210), as in step 2 of module M00126.
Step 3: 2,5-Diaminopyrimidine nucleoside triphosphate <=> 2,5-Diamino-6-(5'-triphosphoryl-3',4'-trihydroxy-2'-oxopentyl)-amino-4-oxopyrimidine. Reaction R05048 (Nit79A3_3210), as in step 3 of module M00126.
Step 4: 2,5-Diamino-6-(5'-triphosphoryl-3',4'-trihydroxy-2'-oxopentyl)-amino-4-oxopyrimidine <=> 7,8-Dihydroneopterin 3'-triphosphate. Reaction R04639 (Nit79A3_3210), as in step 4 of module M00126.
Step 5: 7,8-Dihydroneopterin 3'-triphosphate <=> 6-Carboxy-5,6,7,8-tetrahydropterin. 7,8-Dihydroneopterin 3'-triphosphate + H2O <=> 6-Carboxy-5,6,7,8-tetrahydropterin + Acetaldehyde + Triphosphate (R09959, EC 4.1.2.50). Catalysed by 6-pyruvoyltetrahydropterin/6-carboxytetrahydropterin synthase: Nit79A3_1656.
Step 6: 6-Carboxy-5,6,7,8-tetrahydropterin <=> 7-Carboxy-7-carbaguanine. 6-Carboxy-5,6,7,8-tetrahydropterin <=> 7-Carboxy-7-carbaguanine + Ammonia (R10002, EC 4.3.99.3). Catalysed by 7-carboxy-7-deazaguanine synthase: Nit79A3_0226.
Step 7: 7-Carboxy-7-carbaguanine <=> 7-Cyano-7-carbaguanine. 2 ATP + Ammonia + 7-Carboxy-7-carbaguanine <=> 2 AMP + 2 Diphosphate + 7-Cyano-7-carbaguanine (R09978, EC 6.3.4.20). Catalysed by 7-cyano-7-deazaguanine synthase: Nit79A3_0227.
Step 8: 7-Cyano-7-carbaguanine <=> 7-Aminomethyl-7-carbaguanine. 7-Aminomethyl-7-carbaguanine + 2 NADP+ <=> 7-Cyano-7-carbaguanine + 2 NADPH + 2 H+ (R07605, EC 1.7.1.13). Catalysed by 7-cyano-7-deazaguanine reductase: Nit79A3_1794.

[Shikimate pathway, phosphoenolpyruvate + erythrose-4P => chorismate (module M00022, complete in this genome)]
Step 1: Phosphoenolpyruvate + D-Erythrose 4-phosphate <=> 2-Dehydro-3-deoxy-D-arabino-heptonate 7-phosphate. Phosphoenolpyruvate + D-Erythrose 4-phosphate + H2O <=> 2-Dehydro-3-deoxy-D-arabino-heptonate 7-phosphate + Orthophosphate (R01826, EC 2.5.1.54). Catalysed by 3-deoxy-7-phosphoheptulonate synthase: Nit79A3_0166, Nit79A3_2836.
Step 2: 2-Dehydro-3-deoxy-D-arabino-heptonate 7-phosphate <=> 3-Dehydroquinate. 2-Dehydro-3-deoxy-D-arabino-heptonate 7-phosphate <=> 3-Dehydroquinate + Orthophosphate (R03083, EC 4.2.3.4). Catalysed by shikimate kinase / 3-dehydroquinate synthase: Nit79A3_1141.
Step 3: 3-Dehydroquinate <=> 3-Dehydroshikimate. 3-Dehydroquinate <=> 3-Dehydroshikimate + H2O (R03084, EC 4.2.1.10). Catalysed by 3-dehydroquinate dehydratase II: Nit79A3_2737.
Step 4: 3-Dehydroshikimate <=> Shikimate. Shikimate + NADP+ <=> 3-Dehydroshikimate + NADPH + H+ (R02413, EC 1.1.1.25). Catalysed by shikimate dehydrogenase: Nit79A3_3123.
Step 5: Shikimate <=> Shikimate 3-phosphate. ATP + Shikimate <=> ADP + Shikimate 3-phosphate (R02412, EC 2.7.1.71). Catalysed by shikimate kinase / 3-dehydroquinate synthase: Nit79A3_1141.
Step 6: Shikimate 3-phosphate <=> 5-O-(1-Carboxyvinyl)-3-phosphoshikimate. Phosphoenolpyruvate + Shikimate 3-phosphate <=> Orthophosphate + 5-O-(1-Carboxyvinyl)-3-phosphoshikimate (R03460, EC 2.5.1.19). Catalysed by 3-phosphoshikimate 1-carboxyvinyltransferase: Nit79A3_0443.
Step 7: 5-O-(1-Carboxyvinyl)-3-phosphoshikimate <=> Chorismate. 5-O-(1-Carboxyvinyl)-3-phosphoshikimate <=> Chorismate + Orthophosphate (R01714, EC 4.2.3.5). Catalysed by chorismate synthase: Nit79A3_2058.

[Citrate cycle, first carbon oxidation, oxaloacetate => 2-oxoglutarate (module M00010, complete in this genome)]
Step 1: Oxaloacetate + Acetyl-CoA <=> Citrate. Citrate + CoA <=> Acetyl-CoA + H2O + Oxaloacetate (R00351, EC 2.3.3.1). Catalysed by citrate synthase: Nit79A3_0847.
Step 2: Citrate <=> Isocitrate. Citrate <=> cis-Aconitate + H2O (R01325, EC 4.2.1.3). Catalysed by aconitate hydratase: Nit79A3_1347. Then: Isocitrate <=> cis-Aconitate + H2O (R01900, EC 4.2.1.3). Catalysed by aconitate hydratase: Nit79A3_1347. Alternatively: Citrate <=> Isocitrate (R01324, EC 4.2.1.3). Catalysed by aconitate hydratase: Nit79A3_1347.
Step 3: Isocitrate <=> 2-Oxoglutarate. Isocitrate + NADP+ <=> Oxalosuccinate + NADPH + H+ (R01899, EC 1.1.1.42). Catalysed by isocitrate dehydrogenase: Nit79A3_0151. Then: Oxalosuccinate <=> 2-Oxoglutarate + CO2 (R00268, EC 1.1.1.42). Catalysed by isocitrate dehydrogenase: Nit79A3_0151. Alternatively: Isocitrate + NADP+ <=> 2-Oxoglutarate + CO2 + NADPH + H+ (R00267, EC 1.1.1.42). Catalysed by isocitrate dehydrogenase: Nit79A3_0151.

[UDP-MurNAc biosynthesis, Fru-6P => UDP-MurNAc (module M00995, complete in this genome)]
Step 1: D-Fructose 6-phosphate <=> D-Glucosamine 6-phosphate. L-Glutamine + D-Fructose 6-phosphate <=> L-Glutamate + D-Glucosamine 6-phosphate (R00768, EC 2.6.1.16). Catalysed by glutamine---fructose-6-phosphate transaminase (isomerizing): Nit79A3_0376.
Step 2: D-Glucosamine 6-phosphate <=> alpha-D-Glucosamine 1-phosphate. alpha-D-Glucosamine 1-phosphate <=> D-Glucosamine 6-phosphate (R02060, EC 5.4.2.10). Catalysed by phosphoglucosamine mutase: Nit79A3_0615.
Step 3: alpha-D-Glucosamine 1-phosphate <=> N-Acetyl-alpha-D-glucosamine 1-phosphate. Acetyl-CoA + alpha-D-Glucosamine 1-phosphate <=> CoA + N-Acetyl-alpha-D-glucosamine 1-phosphate (R05332, EC 2.3.1.157). Catalysed by bifunctional UDP-N-acetylglucosamine pyrophosphorylase / glucosamine-1-phosphate N-acetyltransferase: Nit79A3_0375.
Step 4: N-Acetyl-alpha-D-glucosamine 1-phosphate <=> UDP-N-acetyl-alpha-D-glucosamine. UTP + N-Acetyl-alpha-D-glucosamine 1-phosphate <=> Diphosphate + UDP-N-acetyl-alpha-D-glucosamine (R00416, EC 2.7.7.23). Catalysed by bifunctional UDP-N-acetylglucosamine pyrophosphorylase / glucosamine-1-phosphate N-acetyltransferase: Nit79A3_0375.
Step 5: UDP-N-acetyl-alpha-D-glucosamine <=> UDP-N-acetyl-3-(1-carboxyvinyl)-D-glucosamine. Phosphoenolpyruvate + UDP-N-acetyl-alpha-D-glucosamine <=> UDP-N-acetyl-3-(1-carboxyvinyl)-D-glucosamine + Orthophosphate (R00660, EC 2.5.1.7). Catalysed by UDP-N-acetylglucosamine 1-carboxyvinyltransferase: Nit79A3_2089.
Step 6: UDP-N-acetyl-3-(1-carboxyvinyl)-D-glucosamine <=> UDP-N-acetylmuramate. UDP-N-acetylmuramate + NAD+ <=> UDP-N-acetyl-3-(1-carboxyvinyl)-D-glucosamine + NADH + H+ (R03191, EC 1.3.1.98). Catalysed by UDP-N-acetylmuramate dehydrogenase: Nit79A3_3538. Alternatively: UDP-N-acetylmuramate + NADP+ <=> UDP-N-acetyl-3-(1-carboxyvinyl)-D-glucosamine + NADPH + H+ (R03192, EC 1.3.1.98). Catalysed by UDP-N-acetylmuramate dehydrogenase: Nit79A3_3538.

[Tryptophan biosynthesis, chorismate => tryptophan (module M00023, complete in this genome)]
Step 1: Chorismate <=> Anthranilate. Chorismate + Ammonia <=> Anthranilate + Pyruvate + H2O (R00985, EC 4.1.3.27). Catalysed by anthranilate synthase component I: Nit79A3_1695; anthranilate synthase component II: Nit79A3_3100. Alternatively: Chorismate + L-Glutamine <=> Anthranilate + Pyruvate + L-Glutamate (R00986, EC 4.1.3.27). Catalysed by anthranilate synthase component I: Nit79A3_1695; anthranilate synthase component II: Nit79A3_3100.
Step 2: Anthranilate <=> N-(5-Phospho-D-ribosyl)anthranilate. N-(5-Phospho-D-ribosyl)anthranilate + Diphosphate <=> Anthranilate + 5-Phospho-alpha-D-ribose 1-diphosphate (R01073, EC 2.4.2.18). Catalysed by anthranilate phosphoribosyltransferase: Nit79A3_3101.
Step 3: N-(5-Phospho-D-ribosyl)anthranilate <=> 1-(2-Carboxyphenylamino)-1-deoxy-D-ribulose 5-phosphate (R03509, EC 5.3.1.24). Catalysed by phosphoribosylanthranilate isomerase: Nit79A3_2471.
Step 4: 1-(2-Carboxyphenylamino)-1-deoxy-D-ribulose 5-phosphate <=> Indoleglycerol phosphate. 1-(2-Carboxyphenylamino)-1-deoxy-D-ribulose 5-phosphate <=> Indoleglycerol phosphate + CO2 + H2O (R03508, EC 4.1.1.48). Catalysed by indole-3-glycerol phosphate synthase: Nit79A3_3102.
Step 5: Indoleglycerol phosphate <=> L-Tryptophan. L-Serine + Indoleglycerol phosphate <=> L-Tryptophan + D-Glyceraldehyde 3-phosphate + H2O (R02722, EC 4.2.1.20). Catalysed by tryptophan synthase alpha chain: Nit79A3_2469; tryptophan synthase beta chain: Nit79A3_2470.

[Threonine biosynthesis, aspartate => homoserine => threonine (module M00018, complete in this genome)]
Step 1: L-Aspartate <=> 4-Phospho-L-aspartate. Reaction R00480 (Nit79A3_1880), as in step 1 of module M00016.
Step 2: 4-Phospho-L-aspartate <=> L-Aspartate 4-semialdehyde. Reaction R02291 (Nit79A3_2474), as in step 2 of module M00016.
Step 3: L-Aspartate 4-semialdehyde <=> L-Homoserine. L-Homoserine + NAD+ <=> L-Aspartate 4-semialdehyde + NADH + H+ (R01773, EC 1.1.1.3). Catalysed by homoserine dehydrogenase: Nit79A3_0840. Alternatively: L-Homoserine + NADP+ <=> L-Aspartate 4-semialdehyde + NADPH + H+ (R01775, EC 1.1.1.3). Catalysed by homoserine dehydrogenase: Nit79A3_0840.
Step 4: L-Homoserine <=> O-Phospho-L-homoserine. ATP + L-Homoserine <=> ADP + O-Phospho-L-homoserine (R01771, EC 2.7.1.39). Catalysed by homoserine kinase type II: Nit79A3_1311.
Step 5: O-Phospho-L-homoserine <=> L-Threonine. O-Phospho-L-homoserine + H2O <=> L-Threonine + Orthophosphate (R01466, EC 4.2.3.1). Catalysed by threonine synthase: Nit79A3_0841.

[Pyrimidine deoxyribonucleotide biosynthesis, UDP => dTTP (module M00938, complete in this genome)]
Step 1: UDP <=> dUDP. Reaction R02018 (Nit79A3_2121, Nit79A3_2959, Nit79A3_2120), as in step 7 of module M00053.
Step 2: dUDP <=> dUTP. Reaction R02331 (Nit79A3_2169), as in step 8 of module M00053.
Step 3: dUTP <=> dUMP. dUTP + H2O <=> dUMP + Diphosphate (R02100, EC 3.6.1.23). Catalysed by dUTP diphosphatase: Nit79A3_1421, Nit79A3_2613.
Step 4: dUMP <=> dTMP. dUMP + 5,10-Methylenetetrahydrofolate <=> Dihydrofolate + dTMP (R02101, EC 2.1.1.45). Catalysed by thymidylate synthase: Nit79A3_1791.
Step 5: dTMP <=> dTDP. ATP + dTMP <=> ADP + dTDP (R02094, EC 2.7.4.9). Catalysed by dTMP kinase: Nit79A3_1571.
Step 6: dTDP <=> dTTP. ATP + dTDP <=> ADP + dTTP (R02093, EC 2.7.4.6). Catalysed by nucleoside-diphosphate kinase: Nit79A3_2169.

[Ornithine biosynthesis, glutamate => ornithine (module M00028, complete in this genome)]
Step 1: L-Glutamate <=> N-Acetyl-L-glutamate. Acetyl-CoA + L-Glutamate <=> CoA + N-Acetyl-L-glutamate (R00259, EC 2.3.1.1). Catalysed by glutamate N-acetyltransferase / amino-acid N-acetyltransferase: Nit79A3_0407; amino-acid N-acetyltransferase: Nit79A3_0464.
Step 2: N-Acetyl-L-glutamate <=> N-Acetyl-L-glutamate 5-phosphate. ATP + N-Acetyl-L-glutamate <=> ADP + N-Acetyl-L-glutamate 5-phosphate (R02649, EC 2.7.2.8). Catalysed by acetylglutamate kinase: Nit79A3_0396.
Step 3: N-Acetyl-L-glutamate 5-phosphate <=> N-Acetyl-L-glutamate 5-semialdehyde. N-Acetyl-L-glutamate 5-semialdehyde + Orthophosphate + NADP+ <=> N-Acetyl-L-glutamate 5-phosphate + NADPH + H+ (R03443, EC 1.2.1.38). Catalysed by N-acetyl-gamma-glutamyl-phosphate reductase: Nit79A3_0689.
Step 4: N-Acetyl-L-glutamate 5-semialdehyde <=> N-Acetylornithine. N-Acetylornithine + 2-Oxoglutarate <=> N-Acetyl-L-glutamate 5-semialdehyde + L-Glutamate (R02283, EC 2.6.1.11). Catalysed by acetylornithine/N-succinyldiaminopimelate aminotransferase: Nit79A3_2830.
Step 5: N-Acetylornithine <=> L-Ornithine. N-Acetylornithine + L-Glutamate <=> L-Ornithine + N-Acetyl-L-glutamate (R02282, EC 2.3.1.35). Catalysed by glutamate N-acetyltransferase / amino-acid N-acetyltransferase: Nit79A3_0407.

[Guanine ribonucleotide biosynthesis, IMP => GDP,GTP (module M00050, complete in this genome)]
Step 1: IMP <=> Xanthosine 5'-phosphate. IMP + NAD+ + H2O <=> Xanthosine 5'-phosphate + NADH + H+ (R01130, EC 1.1.1.205). Catalysed by IMP dehydrogenase: Nit79A3_1370.
Step 2: Xanthosine 5'-phosphate <=> GMP. ATP + Xanthosine 5'-phosphate + Ammonia <=> AMP + Diphosphate + GMP (R01230, EC 6.3.5.2). Catalysed by GMP synthase (glutamine-hydrolysing): Nit79A3_1371. Alternatively: ATP + Xanthosine 5'-phosphate + L-Glutamine + H2O <=> AMP + Diphosphate + GMP + L-Glutamate (R01231, EC 6.3.5.2). Catalysed by GMP synthase (glutamine-hydrolysing): Nit79A3_1371.
Step 3: GMP <=> GDP. ATP + GMP <=> ADP + GDP (R00332, EC 2.7.4.8). Catalysed by guanylate kinase: Nit79A3_2608.
Step 4: GDP <=> GTP. ATP + GDP <=> ADP + GTP (R00330, EC 2.7.4.6). Catalysed by nucleoside-diphosphate kinase: Nit79A3_2169.

[Pyrimidine ribonucleotide biosynthesis, UMP => UDP/UTP,CDP/CTP (module M00052, complete in this genome)]
Step 1: UMP <=> UDP. ATP + UMP <=> ADP + UDP (R00158, EC 2.7.4.22). Catalysed by uridylate kinase: Nit79A3_3471.
Step 2: UDP <=> UTP. ATP + UDP <=> ADP + UTP (R00156, EC 2.7.4.6). Catalysed by nucleoside-diphosphate kinase: Nit79A3_2169.
Step 3: UTP <=> CTP. ATP + UTP + Ammonia <=> ADP + Orthophosphate + CTP (R00571, EC 6.3.4.2). Catalysed by CTP synthase: Nit79A3_2093. Alternatively: ATP + UTP + L-Glutamine + H2O <=> ADP + Orthophosphate + CTP + L-Glutamate (R00573, EC 6.3.4.2). Catalysed by CTP synthase: Nit79A3_2093.
Step 4: CTP <=> CDP. ATP + CDP <=> ADP + CTP (R00570, EC 2.7.4.6). Catalysed by nucleoside-diphosphate kinase: Nit79A3_2169.

[Citrate cycle, second carbon oxidation, 2-oxoglutarate => oxaloacetate (module M00011, complete in this genome)]
Step 1: 2-Oxoglutarate + Enzyme N6-(lipoyl)lysine => [Dihydrolipoyllysine-residue succinyltransferase] S-succinyldihydrolipoyllysine. 2-Oxoglutarate + Thiamin diphosphate <=> 3-Carboxy-1-hydroxypropyl-ThPP + CO2 (R00621, EC 1.2.4.2). Catalysed by 2-oxoglutarate dehydrogenase E1 component: Nit79A3_0848. Then: 3-Carboxy-1-hydroxypropyl-ThPP + Enzyme N6-(lipoyl)lysine <=> [Dihydrolipoyllysine-residue succinyltransferase] S-succinyldihydrolipoyllysine + Thiamin diphosphate (R03316, EC 1.2.4.2). Catalysed by 2-oxoglutarate dehydrogenase E1 component: Nit79A3_0848. Alternatively: 2-Oxoglutarate + Enzyme N6-(lipoyl)lysine <=> [Dihydrolipoyllysine-residue succinyltransferase] S-succinyldihydrolipoyllysine + CO2 (R01700, EC 1.2.4.2). Catalysed by 2-oxoglutarate dehydrogenase E1 component: Nit79A3_0848.
Step 2: [Dihydrolipoyllysine-residue succinyltransferase] S-succinyldihydrolipoyllysine => Succinyl-CoA + Enzyme N6-(dihydrolipoyl)lysine. Succinyl-CoA + Enzyme N6-(dihydrolipoyl)lysine <=> CoA + [Dihydrolipoyllysine-residue succinyltransferase] S-succinyldihydrolipoyllysine (R02570, EC 2.3.1.61). Catalysed by 2-oxoglutarate dehydrogenase E2 component (dihydrolipoamide succinyltransferase): Nit79A3_0849.
Step 3: Enzyme N6-(dihydrolipoyl)lysine <=> Enzyme N6-(lipoyl)lysine. Enzyme N6-(dihydrolipoyl)lysine + NAD+ <=> Enzyme N6-(lipoyl)lysine + NADH + H+ (R07618, EC 1.8.1.4). Catalysed by dihydrolipoyl dehydrogenase: Nit79A3_1949, Nit79A3_3046, Nit79A3_3071.
Step 4: Succinyl-CoA <=> Succinate. ATP + Succinate + CoA <=> ADP + Orthophosphate + Succinyl-CoA (R00405, EC 6.2.1.5). Catalysed by succinyl-CoA synthetase alpha subunit: Nit79A3_1688; succinyl-CoA synthetase beta subunit: Nit79A3_1687.
Step 5: Succinate <=> Fumarate. Quinone + Succinate <=> Hydroquinone + Fumarate (R02164, EC 1.3.5.1). Catalysed by succinate dehydrogenase flavoprotein subunit: Nit79A3_2533; succinate dehydrogenase iron-sulfur subunit: Nit79A3_0845.
Step 6: Fumarate <=> (S)-Malate. (S)-Malate <=> Fumarate + H2O (R01082, EC 4.2.1.2). Catalysed by fumarate hydratase, class II: Nit79A3_2114.
Step 7: (S)-Malate <=> Oxaloacetate. Reaction R00342 (Nit79A3_1154), as in step 7 of module M00346.

[NAD biosynthesis, aspartate => quinolinate => NAD (module M00115, complete in this genome)]
Step 1: L-Aspartate <=> Iminoaspartate. L-Aspartate + Oxygen <=> Iminoaspartate + Hydrogen peroxide (R00481, EC 1.4.3.16). Catalysed by L-aspartate oxidase: Nit79A3_1964.
Step 2: Iminoaspartate <=> Quinolinate. Quinolinate + 2 H2O + Orthophosphate <=> Iminoaspartate + Glycerone phosphate (R04292, EC 2.5.1.72). Catalysed by quinolinate synthase: Nit79A3_0895.
Step 3: Quinolinate <=> Nicotinate D-ribonucleotide. Nicotinate D-ribonucleotide + Diphosphate + CO2 <=> Quinolinate + 5-Phospho-alpha-D-ribose 1-diphosphate (R03348, EC 2.4.2.19). Catalysed by nicotinate-nucleotide pyrophosphorylase (carboxylating): Nit79A3_0612.
Step 4: Nicotinate D-ribonucleotide <=> Deamino-NAD+. ATP + Nicotinate D-ribonucleotide <=> Diphosphate + Deamino-NAD+ (R03005, EC 2.7.7.18). Catalysed by nicotinate-nucleotide adenylyltransferase: Nit79A3_1905.
Step 5: Deamino-NAD+ <=> NAD+. ATP + Deamino-NAD+ + L-Glutamine + H2O <=> AMP + Diphosphate + NAD+ + L-Glutamate (R00257, EC 6.3.5.1). Catalysed by NAD+ synthase (glutamine-hydrolysing): Nit79A3_1889, Nit79A3_2384.

[Coenzyme A biosynthesis, pantothenate => CoA (module M00120, complete in this genome)]
Step 1: Pantothenate <=> D-4'-Phosphopantothenate. ATP + Pantothenate <=> ADP + D-4'-Phosphopantothenate (R03018, EC 2.7.1.33). Catalysed by type III pantothenate kinase: Nit79A3_2792.
Step 2: D-4'-Phosphopantothenate <=> (R)-4'-Phosphopantothenoyl-L-cysteine. CTP + D-4'-Phosphopantothenate + L-Cysteine <=> CMP + Diphosphate + (R)-4'-Phosphopantothenoyl-L-cysteine (R04231, EC 6.3.2.5). Catalysed by phosphopantothenoylcysteine decarboxylase / phosphopantothenate---cysteine ligase: Nit79A3_2614.
Step 3: (R)-4'-Phosphopantothenoyl-L-cysteine <=> Pantetheine 4'-phosphate. (R)-4'-Phosphopantothenoyl-L-cysteine <=> Pantetheine 4'-phosphate + CO2 (R03269, EC 4.1.1.36). Catalysed by phosphopantothenoylcysteine decarboxylase / phosphopantothenate---cysteine ligase: Nit79A3_2614.
Step 4: Pantetheine 4'-phosphate <=> Dephospho-CoA. ATP + Pantetheine 4'-phosphate <=> Diphosphate + Dephospho-CoA (R03035, EC 2.7.7.3). Catalysed by pantetheine-phosphate adenylyltransferase: Nit79A3_0123.
